Glycolysis / Gluconeogenesis in Actinomyces dentalis DSM 19115
Subsystem of 1120941.3 (emmamglass/ProbioticsAndWomensHealth), a genome-scale metabolic model of Actinomyces dentalis DSM 19115. It holds 28 reactions and 45 genes.
The model file names no subsystems; reactions are grouped by the subsystem or pathway that their identifiers have in BiGG, VMH, KEGG or MetaCyc, so a group may be only a fragment of its pathway.
Gene identifiers with a prefix, such as acq:AM609_07300, appear to be sequence matches in KEGG and can belong to other species.

- Dihydrolipoamide-E + NAD <-> NADH + H+ + Enzyme N6-(lipoyl)lysine in the cytosol. Enzyme N6-(Dihydrolipoyl)Lysine:Nad+ Oxidoreductase; Dihydrolipoyl Dehydrogenase (EC 1.8.1.4), encoded by acq:AM609_07300 or nbr:O3I_019205.
- ITP + Oxaloacetate -> IDP + CO2 + Phosphoenolpyruvate in the cytosol. Itp:Oxaloacetate Carboxy-Lyase (Adding Itp; Phosphoenolpyruvate-Forming) (EC 4.1.1.32), encoded by acq:AM609_04365 or acq:AM609_01030.
- 2-Phospho-D-glycerate <-> H2O + Phosphoenolpyruvate in the cytosol. 14-3-2-protein (EC 4.2.1.11), encoded by acq:AM609_11235 or pfla:Pflav_081640.
- Oxaloacetate + GTP <-> CO2 + GDP + Phosphoenolpyruvate in the cytosol. Gtp:Oxaloacetate Carboxy-Lyase (Adding Gtp;Phosphoenolpyruvate-Forming) (EC 4.1.1.32), encoded by acq:AM609_04365 or acq:AM609_01030.
- ADP + Phosphoenolpyruvate + H+ <-> ATP + Pyruvate in the cytosol. ATP:pyruvate 2-O-phosphotransferase (EC 2.7.1.40), encoded by acq:AM609_05875.
- L-Lactate + NAD <-> NADH + Pyruvate + H+ in the cytosol. (S)-Lactate:NAD+ oxidoreductase (EC 1.1.1.27), encoded by acq:AM609_04550.
- Pyruvate + TPP + H+ -> CO2 + 2-Hydroxyethyl-ThPP in the cytosol. pyruvate dehydrogenase E1 component alpha subunit (EC 1.2.4.1, 2.2.1.6, 4.1.1.1), encoded by acq:AM609_03295 or acq:AM609_07500 or acq:AM609_03300.
- Lipoamide + 2-Hydroxyethyl-ThPP <-> TPP + S-Acetyldihydrolipoamide in the cytosol. 2-(alpha-Hydroxyethyl)thiamine diphosphate:lipoamide (EC 1.2.4.1), encoded by acq:AM609_07500.
- 3-Phosphoglycerate + ATP <-> 1,3-Bisphospho-D-glycerate + ADP in the cytosol. 3-PGK (EC 2.7.2.3), encoded by dsd:GD606_04755 or acq:AM609_06040.
- NAD + Phosphate + Glyceraldehyde3-phosphate <-> NADH + H+ + 1,3-Bisphospho-D-glycerate in the cytosol. 3-phosphoglyceraldehyde dehydrogenase (EC 1.2.1.12, 1.2.1.59), encoded by acq:AM609_06035.
- Glucose-1-phosphate <-> D-glucose-6-phosphate in the cytosol. Phosphoglucomutase (EC 5.4.2.2, 5.4.2.5), encoded by stur:STURON_00823 or acq:AM609_13310.
- D-glucose-6-phosphate <-> beta-D-Glucose 6-phosphate in the cytosol. Glucose-6-Phosphate Isomerase (EC 5.1.3.15, 5.3.1.9), encoded by acq:AM609_06110 or vei:Veis_4222 or acq:AM609_05745.
- Salicin-6P + H2O <-> Saligenin + beta-D-Glucose 6-phosphate in the cytosol. Salicin 6-phosphate glucohydrolase (EC 3.2.1.86), encoded by acq:AM609_13045 or acq:AM609_06010 or acq:AM609_10700.
- Arbutin-6P + H2O <-> Quinol + beta-D-Glucose 6-phosphate in the cytosol. Arbutin 6-phosphate glucohydrolase (EC 3.2.1.86), encoded by acq:AM609_13045 or acq:AM609_06010 or acq:AM609_10700.
- ATP + beta-D-Glucose <-> ADP + H+ + beta-D-Glucose 6-phosphate in the cytosol. Glucokinase (EC 2.7.1.1, 2.7.1.2), encoded by art:Arth_0580 or mkr:MKOR_23010 or myl:C3E77_01360 or ard:AXF14_00150 or acq:AM609_00165 or fri:FraEuI1c_1808 or thef:E1B22_06180 or kra:Krad_0112.
- beta-D-Glucose 6-phosphate <-> D-fructose-6-phosphate in the cytosol. Glucose-6-Phosphate Isomerase (EC 5.3.1.9), encoded by acq:AM609_06110 or vei:Veis_4222.
- 3-Phosphoglycerate <-> 2-Phospho-D-glycerate in the cytosol. 2-Phospho-D-glycerate 2,3-phosphomutase (EC 5.4.2.1, 5.4.2.11, 5.4.2.12), encoded by acq:AM609_15280 or acq:AM609_07405 or buz:AYM40_17455.
- Ethanol + NAD <-> Acetaldehyde + NADH + H+ in the cytosol. ALCOHOL-DEHYDROG-RXN (EC 1.1.1.1, 1.1.1.71), encoded by lli:uc509_1501 or lpj:JDM1_0090 or bll:BLJ_0603.
- H2O + Glucose-1-phosphate -> Phosphate + ALPHA-D-GLUCOSE in the cytosol. Alpha-D-Glucose-1-Phosphate Phosphohydrolase (EC 3.1.3.10), encoded by ars:ADJ73_11080.
- ATP + ALPHA-D-GLUCOSE <-> 6-O-phosphonato-alpha-D-glucopyranose + ADP + H+ in the cytosol. ATP:alpha-D-glucose 6-phosphotransferase (EC 2.7.1.1, 2.7.1.2), encoded by art:Arth_0580 or mkr:MKOR_23010 or myl:C3E77_01360 or ard:AXF14_00150 or acq:AM609_00165 or fri:FraEuI1c_1808 or thef:E1B22_06180 or kra:Krad_0112.
- 6-O-phosphonato-alpha-D-glucopyranose <-> 6-O-phosphonato-beta-D-fructofuranose in the cytosol. RXN-6182 (EC 5.3.1.9), encoded by acq:AM609_06110 or vei:Veis_4222.
- ATP + 6-O-phosphonato-beta-D-fructofuranose <-> ADP + H+ + 1,6-di-O-phosphonato-beta-D-fructofuranose in the cytosol. 6-phosphofructokinase (EC 2.7.1.11), encoded by acq:AM609_09215 or acq:AM609_06665.
- 1,6-di-O-phosphonato-beta-D-fructofuranose <-> Glycerone-phosphate + Glyceraldehyde3-phosphate in the cytosol. 1,6-Diphosphofructose aldolase (EC 4.1.2.13), encoded by acq:AM609_12290 or acq:AM609_13245 or acq:AM609_00940.
- Glyceraldehyde3-phosphate <-> Glycerone-phosphate in the cytosol. Triosephosphate Isomerase (EC 5.3.1.1), encoded by acq:AM609_06045.
- Protein N-pros-phosphohistidine + ALPHA-D-GLUCOSE <-> Protein histidine + 6-O-phosphonato-alpha-D-glucopyranose in the cytosol. Protein-N(pai)-phosphohistidine:sugar N(pai)-phosphotransferase (EC 2.7.1.69), encoded by acq:AM609_03160.
- Salicin + Protein N-pros-phosphohistidine <-> Salicin-6P + Protein histidine in the cytosol. Protein-N(pai)-phosphohistidine:sugar N(pai)-phosphotransferase (EC 2.7.1.69), encoded by acq:AM609_03160.
- Ursin + Protein N-pros-phosphohistidine <-> Arbutin-6P + Protein histidine in the cytosol. Protein-N(pai)-phosphohistidine:sugar N(pai)-phosphotransferase (EC 2.7.1.69), encoded by acq:AM609_03160.
- D-Glucose <-> beta-D-Glucose in the cytosol. Aldose 1-epimerase (EC 5.1.3.3), encoded by acq:AM609_01660.